zhow (y1zh2/the-GEM-of-Kosakonia): Nucleotide Metabolism
Organism: an organism or community that the file does not name
4 reactions and 2 genes.
The model file names no subsystems; reactions are grouped by the subsystem or pathway that their identifiers have in BiGG, VMH, KEGG or MetaCyc, so a group may be only a fragment of its pathway.

reaction | equation | compartment | EC | gene rule | PMID
CTPS1: CTP synthase  NH3 | ATP + Ammonium + UTP => ADP + CTP + 2 H+ + Phosphate | cytosol | 6.3.4.2 | orf02566 | -
MCSNAH: 5-Methylcytosine aminohydrolase | 5-Methylcytosine + H2O + H+ => Ammonium + Thymine | cytosol | 3.5.4.1 | orf01101 | -
PUNP4_1: Purine-nucleoside phosphorylase (Deoxyguanosine) | Deoxyguanosine + Phosphate <=> 2-Deoxy-D-ribose 1-phosphate + Guanine | cytosol | - | - | -
PUNP6_1: Purine-nucleoside phosphorylase (Deoxyinosine) | Deoxyinosine + Phosphate <=> 2-Deoxy-D-ribose 1-phosphate + Hypoxanthine | cytosol | - | - | -